Path2Models BMID000000140466: D-Glutamine and D-glutamate metabolism
Organism: Macaca mulatta
4 reactions and 7 genes.
The model assigns no subsystems; reactions are grouped by the KEGG pathway of their KEGG reaction, so a group may be only a fragment of its pathway. Arrows are two-way because the pipeline did not curate directions.

1. L-Glutamine amidohydrolase, EC 1.4.1.13, 1.4.7.1, 3.5.1.2, 3.5.1.38, 4.3.3.6, 6.3.5.4, 6.3.5.5
   H2O + L-glutamine zwitterion <-> NH4(+) + L-glutamate  (intracellular)
   Genes: GLS or GLS2 or GLUL
   KEGG R00256

2. L-glutamate:NAD+ oxidoreductase (deaminating), EC 1.4.1.2, 1.4.1.3, 1.4.1.4
   H2O + NAD(+) + L-glutamate <-> H(+) + NADH(2-) + NH4(+) + 2-oxoglutarate  (intracellular)
   Genes: 723443 or GLUD1 or 702427 or LOC693843
   KEGG R00243

3. L-Glutamate:NADP+ oxidoreductase (deaminating), EC 1.4.1.13, 1.4.1.2, 1.4.1.3, 1.4.1.4
   H2O + NADP(+) + L-glutamate <-> H(+) + NH4(+) + 2-oxoglutarate + NADPH  (intracellular)
   Genes: GLUD1 or 702427 or LOC693843 or 723443
   KEGG R00248

4. D-Glutamine amidohydrolase, EC 3.5.1.2, 3.5.1.35, 3.5.1.38
   NH4(+) + D-glutamate <-> D-glutamine + H2O  (intracellular)
   Genes: GLS or GLS2
   KEGG R01579

Genes: 723443, GLUD1, 702427, LOC693843, GLS, GLS2, GLUL